# Tryptophan metabolism - Nostoc sp. UHCC 0870
KEGG pathway nosc00380
Organism: Nostoc sp. UHCC 0870 (Prokaryotes > Bacteria > Cyanobacteriota > Nostoc)
Projected from a reference pathway through KEGG orthologs, so not all of it need apply to this organism.
Only part of this genome's gene assignments is listed here.
Class: Metabolism > Amino acid metabolism

[Reactions]
(Indol-3-yl)acetamide => Indole-3-acetate. (Indol-3-yl)acetamide + H2O <=> Indole-3-acetate + Ammonia (R03096, EC 3.5.1.4). Catalysed by amidase: L6494_16365.
2-Oxoadipate => Glutaryl-CoA. 2-Oxoadipate + CoA + NAD+ <=> Glutaryl-CoA + CO2 + NADH + H+ (R01933, EC 1.2.1.-). Catalysed by dihydrolipoyl dehydrogenase: lpdA (L6494_23925).
